adenosylcobinamide-GDP biosynthesis from cobyrinate a,c-diamide in Faecalibacterium taiwanense
Subsystem of faecalibacterium_taiwanense (brovolia/bacmodel), a genome-scale metabolic model of Faecalibacterium taiwanense. It holds 3 reactions and 2 genes.

- 4 H2O + 4 ATP + 4 L-Glutamine + Adenosyl cobyrinate diamide -> 4 Phosphate + 4 H+ + 4 ADP + 4 L-Glutamate + Adenosylcobyric acid in the cytosol. adenosylcobyric acid synthase (glutamine-hydrolysing) (EC 6.3.5.10), encoded by scaffold1_size448814_25.
- ATP + Adenosylcobyric acid + (R)-1-Aminopropan-2-yl phosphate -> Phosphate + H+ + ADP + Adenosyl cobinamide phosphate in the cytosol. adenosylcobyric acid:(R)-1-aminopropan-2-yl phosphate ligase (EC 6.3.1.10), encoded by scaffold1_size448814_23.
- ATP + Adenosylcobyric acid + 1-Aminopropan-2-ol -> Phosphate + H+ + ADP + Adenosyl cobinamide in the cytosol. adenosylcobyric acid:(R)-1-aminopropan-2-ol ligase (ADP-forming) (EC 6.3.1.10), encoded by scaffold1_size448814_23.